Urea cycle in Pseudomonas oleovorans MOIL14HWK12
Subsystem of AGORA 1.03 Pseudomonas oleovorans MOIL14HWK12, a genome-scale metabolic model of Pseudomonas oleovorans MOIL14HWK12. It holds 7 reactions and 12 genes.

1. N-acetylglutamate synthase (ACGS), EC 2.3.1.1
   Acetyl-CoA + L-glutamate(1-) -> N-acetyl-L-glutamate(2-) + CoA + H+  (cytosol)
   Genes: g.206609.CDS.2760 or g.206609.CDS.3866

2. Acetylornithine deacetylase, reversible (ACODAr)
   N(2)-acetyl-L-ornithine + H2O <-> acetate + Ornithine  (cytosol)
   Genes: (g.206609.CDS.1021 or g.206609.CDS.2456 or g.206609.CDS.2 or g.206609.CDS.1041) or g.206609.CDS.3203

3. ornithine carbamoyltransferase (OCBT), EC 2.1.3.3
   Carbamoyl phosphate + Ornithine <-> L-citrulline + H+ + phosphate  (cytosol)
   Genes: g.206609.CDS.3454

4. Ornithine Decarboxylase (ORNDC), EC 4.1.1.17
   H+ + Ornithine -> CO2 + Putrescine  (cytosol)
   Genes: g.206609.CDS.4067 or g.206609.CDS.2485

5. Spermidine Synthase (SPMS), EC 2.5.1.16
   S-Adenosylmethioninamine + Putrescine -> 5-Methylthioadenosine + H+ + Spermidine  (cytosol)
   Genes: g.206609.CDS.344

6. N-acetyl-g-glutamyl-phosphate reductase (AGPR), EC 1.2.1.38
   2-acetamido-5-oxopentanoate + NADP+ + phosphate <-> N-acetyl-L-gamma-glutamyl phosphate(3-) + H+ + NADPH  (cytosol)
   Genes: g.206609.CDS.1973

7. L-Glutamate 5-Semialdehyde Dehydratase (Spontaneous) (G5SADs)
   L-Glutamate 5-semialdehyde -> 1-Pyrroline-5-carboxylate + H2O + H+  (cytosol)
   Genes: unknown gene